Alcanivorax-pacificus (paromita98/RECONSTRUCTION-OF-GENOME-SCALE-METABOLIC-MODEL): L-isoleucine degradation I
Organism: Isoalcanivorax pacificus
31 reactions and 2 genes.

reaction | equation | compartment | EC | gene rule | PMID
rxn00598_c0: Succinyl-CoA:acetyl-CoA C-acyltransferase | CoA + 3-Oxoadipyl-CoA → Acetyl-CoA + Succinyl-CoA | cytosol | 2.3.1.16 | - | -
rxn00676_c0: acetyl-CoA:propanoyl-CoA 2-C-acetyltransferase | Acetyl-CoA + Propionyl-CoA ⇌ CoA + 2-Methylacetoacetyl-CoA | cytosol | 2.3.1.16 | - | -
rxn02933_c0: (2S,3S)-3-hydroxy-2-methylbutanoyl-CoA:NAD+ oxidoreductase | NAD + 2-methyl-3-hydroxy-butyryl-CoA ⇌ H+ + NADH + 2-Methylacetoacetyl-CoA | cytosol | 1.1.1.178 | NZ_CP004387_1_1285375_1285965 | -
rxn13419_c0: 3-hydroxy-2-methylbutyryl-CoA-dehydrogenase | NAD + 3-Hydroxy-2-methyl-butyryl-CoA ⇌ 2 H+ + NADH + 2-Methylacetoacetyl-CoA | cytosol | 1.1.1.178 | NZ_CP004387_1_1285375_1285965 | -
rxn00874_c0: butanoyl-CoA:acetyl-CoA C-butanoyltransferase | Acetyl-CoA + Butyryl-CoA ⇌ CoA + 3-Oxohexanoyl-CoA | cytosol | 2.3.1.16 | - | -
rxn02680_c0: Octanoyl-CoA:acetyl-CoA C-acyltransferase | Acetyl-CoA + Octanoyl-CoA ⇌ CoA + 3-Oxodecanoyl-CoA | cytosol | 2.3.1.16 | - | -
rxn02804_c0: myristoyl-CoA:acetylCoA C-myristoyltransferase | Acetyl-CoA + Myristoyl-CoA ⇌ CoA + 3-Oxopalmitoyl-CoA | cytosol | 2.3.1.16 | - | -
rxn03243_c0: Decanoyl-CoA:acetyl-CoA C-acyltransferase | Acetyl-CoA + Decanoyl-CoA ⇌ CoA + 3-Oxododecanoyl-CoA | cytosol | 2.3.1.16 | - | -
rxn03248_c0: Hexanoyl-CoA:acetyl-CoA C-acyltransferase | Acetyl-CoA + Hexanoyl-CoA ⇌ CoA + 3-Oxooctanoyl-CoA | cytosol | 2.3.1.16 | - | -
rxn03796_c0: rxn03796 | CoA + Benzoyl acetyl-CoA ⇌ H+ + Acetyl-CoA + Benzoyl-CoA | cytosol | 2.3.1.16 | - | -
rxn05831_c0: Acyl-CoA:acetyl-CoA C-acyltransferase | Acetyl-CoA + Acyl-CoA ⇌ CoA + 3-Oxoacyl-CoA | cytosol | 2.3.1.16 | - | -
rxn06510_c0: Lauroyl-CoA:acetyl-CoA C-acyltransferase | Acetyl-CoA + Lauroyl-CoA ⇌ CoA + 3-Oxotetradecanoyl-CoA | cytosol | 2.3.1.16 | - | -
rxn07681_c0: rxn07681 | Acetyl-CoA + OPC6-CoA ⇌ CoA + 3-Oxo-OPC8-CoA | cytosol | 2.3.1.16 | - | -
rxn07685_c0: rxn07685 | Acetyl-CoA + OPC4-CoA ⇌ CoA + 3-Oxo-OPC6-CoA | cytosol | 2.3.1.16 | - | -
rxn07689_c0: rxn07689 | Acetyl-CoA + (+)-7-Isojasmonic acid CoA ⇌ CoA + 3-Oxo-OPC4-CoA | cytosol | 2.3.1.16 | - | -
rxn07727_c0: rxn07727 | Acetyl-CoA + (4Z,7Z,10Z,13Z,16Z,19Z)-Docosahexaenoyl-CoA ⇌ CoA + (6Z,9Z,12Z,15Z,18Z,21Z)-3-Oxotetracosahexa-6,9,12,15,18,21-enoyl-CoA | cytosol | 2.3.1.16 | - | -
rxn07743_c0: rxn07743 | Acetyl-CoA + (4Z,7Z,10Z,13Z,16Z)-Docosapentaenoyl-CoA ⇌ CoA + (6Z,9Z,12Z,15Z,18Z)-3-Oxotetracosapenta-6,9,12,15,18-enoyl-CoA | cytosol | 2.3.1.16 | - | -
rxn07880_c0: 7-methyl-3-oxo-6-octenoyl-CoA:acetyl-CoA C-acyltransferase | CoA + 7-Methyl-3-oxo-6-octenoyl-CoA ⇌ Acetyl-CoA + 5-Methylhex-4-enoyl-CoA | cytosol | 2.3.1.16 | - | -
rxn07884_c0: 3-methylcrotonyl-CoA:acetyl-CoA C-acyltransferase | CoA + 5-Methyl-3-oxo-4-hexenoyl-CoA ⇌ H+ + Acetyl-CoA + Dimethylacryloyl-CoA | cytosol | 2.3.1.16 | - | -
rxn00806_c0: L-Leucine:2-oxoglutarate aminotransferase | 2-Oxoglutarate + L-Leucine ⇌ L-Glutamate + 4MOP | cytosol | 2.6.1.42 | - | -
rxn00903_c0: L-Valine:2-oxoglutarate aminotransferase | 2-Oxoglutarate + L-Valine ⇌ L-Glutamate + 3-Methyl-2-oxobutanoate | cytosol | 2.6.1.42 | - | -
rxn01575_c0: L-Isoleucine:2-oxoglutarate aminotransferase | 2-Oxoglutarate + L-Isoleucine ⇌ L-Glutamate + 3MOP | cytosol | 2.6.1.42 | - | -
rxn02269_c0: (S)-3-methyl-2-oxopentanoate:NAD+ 2-oxidoreductase (CoA-methylbutanoylating) | NAD + CoA + 3MOP → CO2 + NADH + 2-Methylbutyryl-CoA | cytosol | 1.2.1.25 | NZ_CP004387_1_1786635_1787879 | -
rxn00899_c0: 3-methyl-2-oxobutanoate:NAD+ oxidoreductase (CoA-mehtylpropanoylating) | NAD + CoA + 3-Methyl-2-oxobutanoate → CO2 + NADH + Isobutyryl-CoA | cytosol | 1.2.1.25 | NZ_CP004387_1_1786635_1787879 | -
rxn01207_c0: 4-methyl-2-oxopentanoate:NAD+ oxidoreductase (CoA-mehtylpropanoylating) | NAD + CoA + 4MOP → CO2 + NADH + Isovaleryl-CoA | cytosol | 1.2.1.25 | NZ_CP004387_1_1786635_1787879 | -
rxn02167_c0: (S)-3-Hydroxybutanoyl-CoA hydro-lyase | (S)-3-Hydroxybutyryl-CoA ⇌ H2O + Crotonyl-CoA | cytosol | 4.2.1.150 | - | -
rxn02168_c0: (3R)-3-Hydroxybutanoyl-CoA hydro-lyase | (R)-3-Hydroxybutanoyl-CoA ⇌ H2O + Crotonyl-CoA | cytosol | 4.2.1.150 | - | -
rxn03874_c0: rxn03874 | H2O + H+ + Crotonyl-CoA ⇌ 3-Hydroxybutanoyl-CoA | cytosol | 4.2.1.150 | - | -
rxn02267_c0: 2-methyl-branched-chain-acyl-CoA:NAD+ 2-oxidoreductase | H+ + NADH + Tiglyl-CoA → NAD + 2-Methylbutyryl-CoA | cytosol | 1.3.8.5, 1.3.1.52 | - | -
rxn03288_c0: acetyl-CoA C-acyltransferase, putative / 3-ketoacyl-CoA thiolase, putative | CoA + 3alpha,7alpha-Dihydroxy-5beta-24-oxocholestanoyl-CoA → Propionyl-CoA + Chenodeoxyglycocholoyl-CoA | cytosol | 2.3.1.16 | - | -
rxn08767_c0: 3-ketoacyl-CoA thiolase | CoA + 3-Oxostearoyl-CoA → H+ + Acetyl-CoA + Palmitoyl-CoA | cytosol | 2.3.1.16 | - | -

Genes: NZ_CP004387_1_1786635_1787879, NZ_CP004387_1_1285375_1285965